One subsystem of AGORA2 Escherichia coli 99 0814, a genome-scale metabolic model of Escherichia coli 99 0814, version 2.01: 6 reactions and 8 genes.

1. Carnityl-CoA dehydratse, EC 4.2.1.149
   L-Carnitinyl-CoA ⇌ crotonobetainyl-CoA + Water  (cytosol)
   Genes: WP_001303785.1 or BC51_RS22985

2. 2,3-dihydroxybenzoate adenylate synthase, EC 2.7.7.58
   2,3-Dihydroxybenzoate + ATP + proton → (2,3-Dihydroxybenzoyl)adenylate + Diphosphate  (cytosol)
   Genes: BC51_RS20025

3. Protein arginine iminohydrolase
   L-Arginyl-Protein + Water + proton ⇌ Ammonium + Protein L-citrulline  (cytosol)
   Genes: BC51_RS20350

4. NADPH protein-disulfide oxidoreductase
   Nicotinamide adenine dinucleotide phosphate + Protein dithiol ⇌ proton + Nicotinamide adenine dinucleotide phosphate - reduced + Protein disulfide  (cytosol)
   Genes: BC51_RS01290

5. triphosphoribosyl-dephospho-CoA synthase
   ATP + Dephospho-CoA + proton ⇌ Adenine + 2-(5-triphosphoribosyl)-3-dephospho-CoA  (cytosol)
   Genes: WP_001295473.1 or BC51_RS09245

6. Peptide-methionine thioredoxin-disulfide S-oxidoreductase
   Water + Peptide-L-methionine + Oxidized thioredoxin ⇌ Peptide-L-methionine (R)-S-oxide + Reduced thioredoxin  (cytosol)
   Genes: BC51_RS13170

Subsystem: Others